778 (emmaatlls/git_repository_emma): Amino Acid Metabolism
Organism: an organism or community that the file does not name
20 reactions and 10 genes.
The model file names no subsystems; reactions are grouped by the subsystem or pathway that their identifiers have in BiGG, VMH, KEGG or MetaCyc, so a group may be only a fragment of its pathway.

reaction | equation | compartment | EC | gene rule | PMID
Acetolactate synthase | (S)-2-Acetolactate + Thiamine diphosphate <-> Hydroxy ethyl Thiamin diphosphate + Pyruvate | cytosol | 2.2.1.6 | CMBLPF_02703 | -
O3-Acetyl-L-serine acetate-lyase (adding hydrogen sulfide) | O-Acetyl-L-serine + Reduced thioredoxin + Thiosulfate -> Acetate + L-Cysteine + Sulfite + Oxidized thioredoxin + H+ | cytosol | - | - | -
Aspartate transaminase | 2-Oxoglutarate + L-Cysteine -> L-Glutamate + Mercaptopyruvate | cytosol | - | CMBLPF_00579 | -
Aminopeptidase | Ala L glu L + H2O <-> L-Alanine + L-Glutamate | cytosol | - | CMBLPF_04871 | -
L-alanine dehydrogenase | L-Alanine + H2O + NAD+ -> H+ + NADH + Ammonium + Pyruvate | cytosol | 1.4.1.1 | CMBLPF_02199 | -
Aminopeptidase | Ala L asp L + H2O <-> L-Alanine + L-Aspartate | cytosol | - | CMBLPF_04871 | -
Aminopeptidase | H2O + H+ + Met L ala L C8H16N2O3S <-> L-Alanine + L-Methionine | cytosol | - | CMBLPF_04871 | -
Aminopeptidase | Gly asp L + H2O <-> L-Aspartate + Glycine | cytosol | - | CMBLPF_04871 | -
L-Aspartate 2-oxoglutarate aminotransferase | L-Arogenate + Oxaloacetate <-> L-Aspartate + Prephenate + H+ | cytosol | - | CMBLPF_01307 | -
Aminopeptidase | Gly asn L + H2O <-> L-Asparagine + Glycine | cytosol | - | CMBLPF_04871 | -
Aminopeptidase | Gly glu L + H2O <-> L-Glutamate + Glycine | cytosol | - | CMBLPF_04871 | -
Ornithine transacetylase | N2-Acetyl-L-ornithine + L-Glutamate <-> N-Acetyl-L-glutamate + Ornithine | cytosol | 2.3.1.35 | CMBLPF_03351 | -
Ornithine carbamoyltransferase | Carbamoyl phosphate + Ornithine <-> L-Citrulline + H+ + Phosphate | cytosol | - | CMBLPF_05234 | -
Aminopeptidase | Gly pro L C7H12N2O3 + H2O -> Glycine + H+ + L-Proline | cytosol | - | CMBLPF_04871 | -
Aminopeptidase | H2O + Proline-histidine-glutamine tripeptide -> L-Glutamate + L-Histidine + L-Proline | cytosol | - | CMBLPF_04871 | -
Aminopeptidase | H2O + Serine-glutamine-glycine tripeptide -> L-Glutamate + Glycine + L-Serine | cytosol | - | CMBLPF_04871 | -
Carboxyspermidine dehydrogenase | L-Aspartate 4-semialdehyde + H+ + NADPH + Putrescine -> Carboxyspermidine + H2O + NADP+ | cytosol | 1.5.1.43 | CMBLPF_05989 | -
Carboxynorspermidine decarboxylase | Carboxyspermidine + H+ -> CO2 + Spermidine | cytosol | 4.1.1.96 | CMBLPF_05988 | -
Phospho-threonine phosphatase | H2O + L-Threonine O-3-phosphate <-> Phosphate + L-Threonine | cytosol | - | - | -
PUTA3 | L-Glutamate 5-semialdehyde + H2O + NAD+ -> L-Glutamate + 2 H+ + NADH | cytosol | 1.2.1.88, 1.5.1.12 | CMBLPF_00483 | -

Genes: CMBLPF_02703, CMBLPF_02199, CMBLPF_04871, CMBLPF_00579, CMBLPF_05988, CMBLPF_05989, CMBLPF_01307, CMBLPF_05234, CMBLPF_03351, CMBLPF_00483